Pathway: Arginine biosynthesis - Lactobacillus helveticus R0052
KEGG pathway lhr00220
Organism: Lactobacillus helveticus R0052 (Prokaryotes > Bacteria > Bacilli > Lactobacillus)
Derived from the reference map by orthology, which does not show that the pathway is active here.
Class: Metabolism > Amino acid metabolism

[Ornithine-ammonia cycle (module M00978, partly present)]
Step 1: Ammonia => L-Glutamine. ATP + L-Glutamate + Ammonia <=> ADP + Orthophosphate + L-Glutamine (R00253, EC 6.3.1.2). Catalysed by glutamine synthetase: R0052_03675.
Step 2: L-Glutamine => Carbamoyl phosphate. 2 ATP + L-Glutamine + HCO3- + H2O <=> 2 ADP + Orthophosphate + L-Glutamate + Carbamoyl phosphate (R00575, EC 6.3.5.5). Catalysed by carbamoyl-phosphate synthase large subunit: carB (R0052_04280); carbamoyl-phosphate synthase small subunit: R0052_05275, R0052_04275.
Step 3: Carbamoyl phosphate => L-Citrulline. Carbamoyl phosphate + L-Ornithine <=> Orthophosphate + L-Citrulline (R01398, EC 2.1.3.3). Catalysed by ornithine carbamoyltransferase: R0052_04920.
Step 4: L-Citrulline => N-(L-Arginino)succinate. Reaction R01954. No gene is listed for this step.
Step 5: N-(L-Arginino)succinate => L-Arginine. Reaction R01086. No gene is listed for this step.
Step 6: L-Arginine => CO2 + Ammonia. Reaction R13308. No gene is listed for this step.

[Further reactions]
  Ammonia <=> Carbamoyl phosphate. ATP + Ammonia + HCO3- <=> ADP + Carbamoyl phosphate + H2O (R00150, EC 2.7.2.2). Catalysed by carbamate kinase: R0052_04925.
  L-Arginine <=> L-Citrulline. L-Arginine + H2O <=> L-Citrulline + Ammonia (R00552, EC 3.5.3.6). Catalysed by arginine deiminase: R0052_04915.
  L-Glutamine => Ammonia. L-Glutamine + H2O <=> L-Glutamate + Ammonia (R00256, EC 3.5.1.2, 6.3.5.5). Catalysed by carbamoyl-phosphate synthase large subunit: carB; carbamoyl-phosphate synthase small subunit: R0052_05275, R0052_04275; phosphoribosylformylglycinamidine synthase subunit PurQ / glutaminase: R0052_03260.
